Transport, extracellular in Brochothrix thermosphacta DSM 20171 = FSL F6-1036 (part 1 of 2)
Subsystem of AGORA 1.03 Brochothrix thermosphacta DSM 20171 = FSL F6-1036, a genome-scale metabolic model of Brochothrix thermosphacta DSM 20171 = FSL F6-1036. It holds 176 reactions and 144 genes.

- meso-2,6-Diaminoheptanedioate [extracellular space] + H+ [extracellular space] ⇌ meso-2,6-Diaminoheptanedioate [cytosol] + H+ [cytosol]. meso-2,6-Diaminoheptanedioate transport via proton symport, reversible, no gene assigned.
- 2-Oxobutanoate [extracellular space] + H+ [extracellular space] ⇌ 2-Oxobutanoate [cytosol] + H+ [cytosol]. 2-Oxobutanoate transport via proton symport, reversible, no gene assigned.
- 3-methyl-2-oxopentanoate [extracellular space] + H+ [extracellular space] ⇌ 3-methyl-2-oxopentanoate [cytosol] + H+ [cytosol]. 3-Methyl-2-oxopentanoate transport via proton symport reversible, no gene assigned.
- 4-Aminobenzoate [extracellular space] + H+ [extracellular space] → 4-Aminobenzoate [cytosol] + H+ [cytosol]. 4-aminobenzoic acid transport via proton symport, no gene assigned.
- 4-hydroxybenzoate [extracellular space] + H+ [extracellular space] ⇌ 4-hydroxybenzoate [cytosol] + H+ [cytosol]. 4-Hydroxybenzoate transport via proton symport, no gene assigned.
- acetaldehyde [extracellular space] ⇌ acetaldehyde [cytosol]. Acetaldehyde Reversible Transport, no gene assigned.
- N-acetyl-D-glucosamine [extracellular space] + Phosphoenolpyruvate [cytosol] → N-acetyl-D-glucosamine 6-phosphate(2-) [cytosol] + pyruvate [cytosol]. N-Acetyl-D-glucosamine transport via PEP:Pyr PTS, encoded by (g.240107.CDS.2322 or g.240107.CDS.2206) and (g.240107.CDS.2206 or g.240107.CDS.2322) and g.240107.CDS.64 and g.240107.CDS.367.
- (R)-Acetoin [extracellular space] ⇌ (R)-Acetoin [cytosol]. R acetoin diffusion, no gene assigned.
- acetate [extracellular space] + H+ [extracellular space] ⇌ acetate [cytosol] + H+ [cytosol]. Acetate Reversible Transport via Proton Symport, no gene assigned.
- Adenine [extracellular space] + H+ [extracellular space] ⇌ Adenine [cytosol] + H+ [cytosol]. adenine transport in via proton symport, reversible, no gene assigned.
- Adenosine [extracellular space] + H+ [extracellular space] ⇌ Adenosine [cytosol] + H+ [cytosol]. Adenosine Transport Cnt3, encoded by g.240107.CDS.708.
- L-alanyl-L-aspartate [extracellular space] + ATP [cytosol] + H2O [cytosol] → ADP [cytosol] + L-alanyl-L-aspartate [cytosol] + H+ [cytosol] + phosphate [cytosol]. L-alanyl-L-aspartate transport via ABC system, encoded by g.240107.CDS.2112 or (g.240107.CDS.2189 or g.240107.CDS.982) or (g.240107.CDS.176 or g.240107.CDS.2075 or g.240107.CDS.2195 or g.240107.CDS.398 or g.240107.CDS.2286 or g.240107.CDS.2328).
- L-alanyl-L-glutamine [extracellular space] + ATP [cytosol] + H2O [cytosol] → ADP [cytosol] + L-alanyl-L-glutamine [cytosol] + H+ [cytosol] + phosphate [cytosol]. L-alanyl-L-glutamine transport via ABC system, encoded by g.240107.CDS.2112 or (g.240107.CDS.982 or g.240107.CDS.2189) or (g.240107.CDS.2286 or g.240107.CDS.2328 or g.240107.CDS.176 or g.240107.CDS.2075 or g.240107.CDS.2195 or g.240107.CDS.398).
- L-alanyl-L-glutamate [extracellular space] + ATP [cytosol] + H2O [cytosol] → ADP [cytosol] + L-alanyl-L-glutamate [cytosol] + H+ [cytosol] + phosphate [cytosol]. L-alanyl-L-glutamate transport via ABC system, encoded by g.240107.CDS.2112 or (g.240107.CDS.982 or g.240107.CDS.2189) or (g.240107.CDS.176 or g.240107.CDS.398 or g.240107.CDS.2195 or g.240107.CDS.2075 or g.240107.CDS.2286 or g.240107.CDS.2328).
- L-alanylglycine [extracellular space] + ATP [cytosol] + H2O [cytosol] → ADP [cytosol] + L-alanylglycine [cytosol] + H+ [cytosol] + phosphate [cytosol]. L-alanylglycine transport via ABC system, encoded by g.240107.CDS.2112 or (g.240107.CDS.2189 or g.240107.CDS.982) or (g.240107.CDS.176 or g.240107.CDS.398 or g.240107.CDS.2195 or g.240107.CDS.2075 or g.240107.CDS.2328 or g.240107.CDS.2286).
- L-alanyl-L-histidine [extracellular space] + ATP [cytosol] + H2O [cytosol] → ADP [cytosol] + L-alanyl-L-histidine [cytosol] + H+ [cytosol] + phosphate [cytosol]. L-alanyl-L-histidine transport via ABC system, encoded by g.240107.CDS.2112 or (g.240107.CDS.2189 or g.240107.CDS.982) or (g.240107.CDS.176 or g.240107.CDS.2195 or g.240107.CDS.398 or g.240107.CDS.2075 or g.240107.CDS.2328 or g.240107.CDS.2286).
- L-alanyl-L-leucine [extracellular space] + ATP [cytosol] + H2O [cytosol] → ADP [cytosol] + L-alanyl-L-leucine [cytosol] + H+ [cytosol] + phosphate [cytosol]. L-alanyl-L-leucine transport via ABC system, encoded by g.240107.CDS.2112 or (g.240107.CDS.982 or g.240107.CDS.2189) or (g.240107.CDS.2328 or g.240107.CDS.2286 or g.240107.CDS.2075 or g.240107.CDS.398 or g.240107.CDS.2195 or g.240107.CDS.176).
- L-alanyl-L-threonine [extracellular space] + ATP [cytosol] + H2O [cytosol] → ADP [cytosol] + L-alanyl-L-threonine [cytosol] + H+ [cytosol] + phosphate [cytosol]. L-alanyl-L-threonine transport via ABC system, encoded by g.240107.CDS.2112 or (g.240107.CDS.982 or g.240107.CDS.2189) or (g.240107.CDS.2286 or g.240107.CDS.2328 or g.240107.CDS.176 or g.240107.CDS.398 or g.240107.CDS.2195 or g.240107.CDS.2075).
- L-alanine [extracellular space] + H+ [extracellular space] ⇌ L-alanine [cytosol] + H+ [cytosol]. L-Alanine Reversible Transport via Proton Symport, no gene assigned.
- Arbutin [extracellular space] + Phosphoenolpyruvate [cytosol] → Arbutin 6-phosphate [cytosol] + pyruvate [cytosol]. arbutin transport via PEP:Pyr PTS, encoded by g.240107.CDS.367 and (g.240107.CDS.116 or g.240107.CDS.1392 or g.240107.CDS.1998 or g.240107.CDS.1727 or g.240107.CDS.1855 or g.240107.CDS.253 or g.240107.CDS.252) and g.240107.CDS.64 and (g.240107.CDS.116 or g.240107.CDS.252 or g.240107.CDS.1855 or g.240107.CDS.253 or g.240107.CDS.1727 or g.240107.CDS.1392 or g.240107.CDS.1998) and (g.240107.CDS.116 or g.240107.CDS.252 or g.240107.CDS.1855 or g.240107.CDS.253 or g.240107.CDS.1727 or g.240107.CDS.1392 or g.240107.CDS.1998).
- L-arabinose [extracellular space] + ATP [cytosol] + H2O [cytosol] → ADP [cytosol] + L-arabinose [cytosol] + H+ [cytosol] + phosphate [cytosol]. L-arabinose transport via ABC system (EC 3.6.3.17), encoded by (g.240107.CDS.127 and g.240107.CDS.389 and g.240107.CDS.19) or (g.240107.CDS.212 or g.240107.CDS.2168 or g.240107.CDS.806).
- L-argininium(1+) [extracellular space] + H+ [extracellular space] → L-argininium(1+) [cytosol] + H+ [cytosol]. L arginine transport in via proton symport, no gene assigned.
- L-argininium(1+) [extracellular space] + Ornithine [cytosol] ⇌ L-argininium(1+) [cytosol] + Ornithine [extracellular space]. Y+Lat2 Utilized Transport, encoded by g.240107.CDS.2297 or g.240107.CDS.813.
- Arsenobetaine [extracellular space] + ATP [cytosol] + H2O [cytosol] → ADP [cytosol] + Arsenobetaine [cytosol] + H+ [cytosol] + phosphate [cytosol]. arsenobetaine transport in via ABC system, encoded by g.240107.CDS.2037 and g.240107.CDS.2280 and g.240107.CDS.2143.
- L-asparagine [extracellular space] + H+ [extracellular space] ⇌ L-asparagine [cytosol] + H+ [cytosol]. L-asparagine reversible transport via proton symport, no gene assigned.
- arsenite [extracellular space] ⇌ arsenite [cytosol]. arsenite transport via diffusion, encoded by g.240107.CDS.850.
- arsenate [extracellular space] ⇌ arsenate [cytosol]. Arsenate transport via permease, encoded by g.240107.CDS.850.
- L-aspartate(1-) [extracellular space] + H+ [extracellular space] ⇌ L-aspartate(1-) [cytosol] + H+ [cytosol]. L-aspartate reversible transport via proton symport, no gene assigned.
- ATP [cytosol] + Biotin [extracellular space] + H2O [cytosol] → ADP [cytosol] + Biotin [cytosol] + H+ [cytosol] + phosphate [cytosol]. Biotin transport via ABC system, encoded by g.240107.CDS.1617.
- calcium(2+) [extracellular space] + H+ [cytosol] → calcium(2+) [cytosol] + H+ [extracellular space]. Calcium transport via proton antiport, irreversible, encoded by unknown gene.
- ATP [cytosol] + Cadmium [cytosol] + H2O [cytosol] → ADP [cytosol] + Cadmium [extracellular space] + H+ [cytosol] + phosphate [cytosol]. cadmium transport out via ABC system (EC 3.6.3.3, 3.6.3.46), encoded by g.240107.CDS.1479 or g.240107.CDS.905 or g.240107.CDS.1572.
- cellobiose [extracellular space] + Phosphoenolpyruvate [cytosol] → 6-Phospho-beta-D-glucosyl-(1,4)-D-glucose [cytosol] + pyruvate [cytosol]. cellobiose transport via PEPPyr PTS, encoded by ((g.240107.CDS.2354 or g.240107.CDS.1944) and (g.240107.CDS.2311 or g.240107.CDS.1833 or g.240107.CDS.1180)) or (g.240107.CDS.1010 or g.240107.CDS.1716 or g.240107.CDS.2030).
- ATP [cytosol] + L-cysteinylglycine [extracellular space] + H2O [cytosol] → ADP [cytosol] + L-cysteinylglycine [cytosol] + H+ [cytosol] + phosphate [cytosol]. L-cysteinylglycine transport via ABC system, encoded by g.240107.CDS.2112 or (g.240107.CDS.982 or g.240107.CDS.2189) or (g.240107.CDS.2328 or g.240107.CDS.2286 or g.240107.CDS.2075 or g.240107.CDS.2195 or g.240107.CDS.398 or g.240107.CDS.176).
- Choline [extracellular space] + H+ [extracellular space] ⇌ Choline [cytosol] + H+ [cytosol]. choline transport via proton symport, reversible, encoded by g.240107.CDS.2089.
- chorismate [extracellular space] + H+ [extracellular space] ⇌ chorismate [cytosol] + H+ [cytosol]. chorismate transport in/out via proton symport, no gene assigned.
- CO2 [extracellular space] ⇌ CO2 [cytosol]. CO2 Transporter via Diffusion, encoded by unknown gene.
- Co2+ [cytosol] ⇌ Co2+ [extracellular space]. cobalt transport in/out via permease (no H+), encoded by g.240107.CDS.1905 or g.240107.CDS.707 or g.240107.CDS.1470.
- chromate [cytosol] + H+ [extracellular space] ⇌ chromate [extracellular space] + H+ [cytosol]. chromate transport out via proton antiport, encoded by g.240107.CDS.2313.
- cytosine [extracellular space] + H+ [extracellular space] → cytosine [cytosol] + H+ [cytosol]. cytosine transport in via proton symport, no gene assigned.
- ATP [cytosol] + crotonobetaine [extracellular space] + H2O [cytosol] → ADP [cytosol] + crotonobetaine [cytosol] + H+ [cytosol] + phosphate [cytosol]. Crotono-betaine ABC transport, encoded by g.240107.CDS.2037 and g.240107.CDS.2280 and g.240107.CDS.2143.
- L-cysteine [extracellular space] + H+ [extracellular space] ⇌ L-cysteine [cytosol] + H+ [cytosol]. L-cysteine reversible transport via proton symport, no gene assigned.
- Cytidine [extracellular space] + H+ [extracellular space] ⇌ Cytidine [cytosol] + H+ [cytosol]. Cytidine Transport in via Proton Symport, Reversible, encoded by g.240107.CDS.708.
- 2-deoxyadenosine [extracellular space] + H+ [extracellular space] ⇌ 2-deoxyadenosine [cytosol] + H+ [cytosol]. deoxyadenosine transport in via proton symport reversible, encoded by g.240107.CDS.708 and unknown gene.
- D-alanine [extracellular space] + H+ [extracellular space] ⇌ D-alanine [cytosol] + H+ [cytosol]. D-Alanine Transport via Proton Symport, encoded by g.240107.CDS.1839 or (g.240107.CDS.1839 and unknown gene).
- Deoxycytidine [extracellular space] + H+ [extracellular space] ⇌ Deoxycytidine [cytosol] + H+ [cytosol]. deoxycytidine transport in via proton symport reversible, encoded by g.240107.CDS.708.
- 2-Dehydro-3-deoxy-D-gluconate [extracellular space] + H+ [extracellular space] ⇌ 2-Dehydro-3-deoxy-D-gluconate [cytosol] + H+ [cytosol]. 2-dehydro-3-deoxy-D-gluconate transport via proton symport, reversible, encoded by g.240107.CDS.477.
- Deoxyguanosine [extracellular space] + H+ [extracellular space] → Deoxyguanosine [cytosol] + H+ [cytosol]. deoxyguanosine transport in via proton symport, encoded by g.240107.CDS.708.
- Deoxyinosine [extracellular space] + H+ [extracellular space] → Deoxyinosine [cytosol] + H+ [cytosol]. deoxyinosine transport in via proton symport, encoded by g.240107.CDS.708.
- ATP [cytosol] + 2-deoxy-D-ribose [extracellular space] + H2O [cytosol] → ADP [cytosol] + 2-deoxy-D-ribose [cytosol] + H+ [cytosol] + phosphate [cytosol]. Deoxyribose transport via ABC system, encoded by g.240107.CDS.403 and g.240107.CDS.55 and g.240107.CDS.286 and g.240107.CDS.196.
- H+ [extracellular space] + D-serine [extracellular space] ⇌ H+ [cytosol] + D-serine [cytosol]. d_Serine transport via proton symport, encoded by g.240107.CDS.1839.
- Deoxyuridine [extracellular space] + H+ [extracellular space] → Deoxyuridine [cytosol] + H+ [cytosol]. deoxyuridine transport in via proton symport, encoded by g.240107.CDS.708.
- etha [extracellular space] + H+ [extracellular space] → Ethanolamine [cytosol] + H+ [cytosol]. Ethanolamine transport in via proton symport, encoded by g.240107.CDS.690.
- ethanol [extracellular space] ⇌ ethanol [cytosol]. Ethanol Reversible Transport, no gene assigned.
- ATP [cytosol] + Fe2+ [extracellular space] + H2O [cytosol] → ADP [cytosol] + Fe2+ [cytosol] + H+ [cytosol] + phosphate [cytosol]. iron (II) transport via ABC system, no gene assigned.
- 2 Fe2+ + H+ + NAD+ ⇌ 2 Fe3+ + NADH in the cytosol. Fe2 NAD oxidoreductase, encoded by g.240107.CDS.709.
- ATP [cytosol] + Fe3+ [extracellular space] + H2O [cytosol] → ADP [cytosol] + Fe3+ [cytosol] + H+ [cytosol] + phosphate [cytosol]. iron (III) transport via ABC system (EC 3.6.3.30), encoded by unknown gene.
- ATP [cytosol] + Ferrichrome [extracellular space] + H2O [cytosol] → ADP [cytosol] + Ferrichrome [cytosol] + H+ [cytosol] + phosphate [cytosol]. Ferrichrome transport via ABC module, encoded by unknown genes and g.240107.CDS.1558.
- Folate [extracellular space] + H+ [extracellular space] ⇌ Folate [cytosol] + H+ [cytosol]. Folate transport via proton simport, encoded by unknown gene.
- Formate [extracellular space] + H+ [extracellular space] ⇌ Formate [cytosol] + H+ [cytosol]. formate transport in via proton symport, no gene assigned.
- D-Fructose [extracellular space] + Phosphoenolpyruvate [cytosol] → D-Fructose 1-phosphate [cytosol] + pyruvate [cytosol]. D-fructose transport via PEP:Pyr PTS, encoded by (g.240107.CDS.225 or g.240107.CDS.993) and g.240107.CDS.64 and g.240107.CDS.993 and g.240107.CDS.367 and (g.240107.CDS.103 or g.240107.CDS.993).
- galactitol [extracellular space] + Phosphoenolpyruvate [cytosol] → Galactitol 1-phosphate [cytosol] + pyruvate [cytosol]. Galactitol transport via PEP:Pyr PTS, encoded by unknown genes and g.240107.CDS.367 and g.240107.CDS.64.
- ATP [cytosol] + D-Galactose [extracellular space] + H2O [cytosol] → ADP [cytosol] + D-Galactose [cytosol] + H+ [cytosol] + phosphate [cytosol]. D-galactose transport via ABC system (EC 3.6.3.17), no gene assigned.
- D-Glucosamine [extracellular space] + Phosphoenolpyruvate [cytosol] → D-Glucosamine 6-phosphate [cytosol] + pyruvate [cytosol]. D-glucosamine transport via PEP:Pyr PTS, encoded by g.240107.CDS.64 and g.240107.CDS.367.
- ATP [cytosol] + gamma-butyrobetaine [extracellular space] + H2O [cytosol] → ADP [cytosol] + gamma-butyrobetaine [cytosol] + H+ [cytosol] + phosphate [cytosol]. gbbtn[c] ABC transport, encoded by g.240107.CDS.2143 and g.240107.CDS.2037 and g.240107.CDS.2280.
- glycolaldehyde [extracellular space] ⇌ glycolaldehyde [cytosol]. Glycoaldehydye reversible transport, no gene assigned.
- D-gluconate [extracellular space] + H+ [extracellular space] ⇌ D-gluconate [cytosol] + H+ [cytosol]. D-gluconate transport via proton symport, reversible, encoded by g.240107.CDS.554.
- ATP [cytosol] + D-glucose [extracellular space] + H2O [cytosol] → ADP [cytosol] + D-glucose [cytosol] + H+ [cytosol] + phosphate [cytosol]. D-glucose transport via ABC system (EC 3.6.3.17), encoded by (g.240107.CDS.19 and g.240107.CDS.389 and g.240107.CDS.127) or (g.240107.CDS.2168 or g.240107.CDS.212 or g.240107.CDS.806).
- D-glucose [extracellular space] + Phosphoenolpyruvate [cytosol] → D-Glucose 6-phosphate [cytosol] + pyruvate [cytosol]. D-glucose transport via PEP:Pyr PTS, encoded by (g.240107.CDS.343 and unknown genes or (g.240107.CDS.64 and unknown genes and g.240107.CDS.367 and g.240107.CDS.343) or ((g.240107.CDS.490 or g.240107.CDS.868) and (g.240107.CDS.490 or g.240107.CDS.868)).
- ATP [cytosol] + L-glutamine [extracellular space] + H2O [cytosol] → ADP [cytosol] + L-glutamine [cytosol] + H+ [cytosol] + phosphate [cytosol]. L-glutamine transport via ABC system (EC 3.6.3.21), encoded by g.240107.CDS.1295 and unknown gene and g.240107.CDS.1315.
- L-glutamine [extracellular space] + H+ [extracellular space] ⇌ L-glutamine [cytosol] + H+ [cytosol]. L-glutamine reversible transport via proton symport, no gene assigned.
- L-glutamate(1-) [extracellular space] + Sodium [extracellular space] ⇌ L-glutamate(1-) [cytosol] + Sodium [cytosol]. Na+/glutamate symport (reversible), encoded by g.240107.CDS.2196.
- ATP [cytosol] + Glycyl-L-asparagine [extracellular space] + H2O [cytosol] → ADP [cytosol] + Glycyl-L-asparagine [cytosol] + H+ [cytosol] + phosphate [cytosol]. Glycyl-L-asparagine transport via ABC system, encoded by g.240107.CDS.2112 or (g.240107.CDS.2189 or g.240107.CDS.982) or (g.240107.CDS.2075 or g.240107.CDS.2195 or g.240107.CDS.398 or g.240107.CDS.176 or g.240107.CDS.2328 or g.240107.CDS.2286).
- ATP [cytosol] + Glycyl-L-aspartate [extracellular space] + H2O [cytosol] → ADP [cytosol] + Glycyl-L-aspartate [cytosol] + H+ [cytosol] + phosphate [cytosol]. Glycyl-L-aspartate transport via ABC system, encoded by g.240107.CDS.2112 or (g.240107.CDS.982 or g.240107.CDS.2189) or (g.240107.CDS.176 or g.240107.CDS.2075 or g.240107.CDS.2195 or g.240107.CDS.398 or g.240107.CDS.2328 or g.240107.CDS.2286).
- ATP [cytosol] + glycine betaine [extracellular space] + H2O [cytosol] → ADP [cytosol] + glycine betaine [cytosol] + H+ [cytosol] + phosphate [cytosol]. Glycine betaine transport via ABC system, encoded by (g.240107.CDS.2280 and g.240107.CDS.2037 and g.240107.CDS.2143) or g.240107.CDS.616 or g.240107.CDS.885 or g.240107.CDS.2037.
- Glycerol 3-phosphate [extracellular space] + H+ [extracellular space] → Glycerol 3-phosphate [cytosol] + H+ [cytosol]. glycerol-3-phosphate transport in via proton symport irreversible, encoded by g.240107.CDS.646.
- ATP [cytosol] + Gly-Cys [extracellular space] + H2O [cytosol] → ADP [cytosol] + Gly-Cys [cytosol] + H+ [cytosol] + phosphate [cytosol]. Gly-Cys ABC transporter, encoded by g.240107.CDS.2112 or (g.240107.CDS.2189 or g.240107.CDS.982) or (g.240107.CDS.2286 or g.240107.CDS.2328 or g.240107.CDS.2075 or g.240107.CDS.2195 or g.240107.CDS.398 or g.240107.CDS.176).
- Glycerol [cytosol] ⇌ Glycerol [extracellular space]. Glycerol Transport via Channel, encoded by g.240107.CDS.1136 or g.240107.CDS.195 or g.240107.CDS.1023.
- ATP [cytosol] + Glycyl-L-glutamine [extracellular space] + H2O [cytosol] → ADP [cytosol] + Glycyl-L-glutamine [cytosol] + H+ [cytosol] + phosphate [cytosol]. Glycyl-L-glutamine transport via ABC system, encoded by g.240107.CDS.2112 or (g.240107.CDS.2189 or g.240107.CDS.982) or (g.240107.CDS.2286 or g.240107.CDS.2328 or g.240107.CDS.2075 or g.240107.CDS.2195 or g.240107.CDS.398 or g.240107.CDS.176).
- ATP [cytosol] + Glycyl-L-glutamate [extracellular space] + H2O [cytosol] → ADP [cytosol] + Glycyl-L-glutamate [cytosol] + H+ [cytosol] + phosphate [cytosol]. Glycyl-L-glutamate transport via ABC system, encoded by g.240107.CDS.2112 or (g.240107.CDS.2189 or g.240107.CDS.982) or (g.240107.CDS.2075 or g.240107.CDS.398 or g.240107.CDS.2195 or g.240107.CDS.176 or g.240107.CDS.2286 or g.240107.CDS.2328).
- Glycylleucine [extracellular space] + H+ [extracellular space] → Glycylleucine [cytosol] + H+ [cytosol]. Transport of Glycylleucine by the Apical Pept1 Amino Acid Transporters, encoded by g.240107.CDS.2112 or (g.240107.CDS.2189 or g.240107.CDS.982) or (g.240107.CDS.176 or g.240107.CDS.2075 or g.240107.CDS.2195 or g.240107.CDS.398 or g.240107.CDS.2328 or g.240107.CDS.2286).
- ATP [cytosol] + Glycyl-L-methionine [extracellular space] + H2O [cytosol] → ADP [cytosol] + Glycyl-L-methionine [cytosol] + H+ [cytosol] + phosphate [cytosol]. Glycyl-L-methionine transport via ABC system, encoded by g.240107.CDS.2112 or (g.240107.CDS.2189 or g.240107.CDS.982) or (g.240107.CDS.2286 or g.240107.CDS.2328 or g.240107.CDS.398 or g.240107.CDS.2195 or g.240107.CDS.2075 or g.240107.CDS.176).
- ATP [cytosol] + Glycylphenylalanine [extracellular space] + H2O [cytosol] → ADP [cytosol] + Glycylphenylalanine [cytosol] + H+ [cytosol] + phosphate [cytosol]. Glycyl-L-phenylalanine transport via ABC system, encoded by g.240107.CDS.2112 or (g.240107.CDS.982 or g.240107.CDS.2189) or (g.240107.CDS.2286 or g.240107.CDS.2328 or g.240107.CDS.176 or g.240107.CDS.2195 or g.240107.CDS.398 or g.240107.CDS.2075).
- ATP [cytosol] + Glycylproline [extracellular space] + H2O [cytosol] → ADP [cytosol] + Glycylproline [cytosol] + H+ [cytosol] + phosphate [cytosol]. Glycyl-L-proline transport via ABC system, encoded by g.240107.CDS.2112 or (g.240107.CDS.2189 or g.240107.CDS.982) or (g.240107.CDS.2286 or g.240107.CDS.2328 or g.240107.CDS.2075 or g.240107.CDS.2195 or g.240107.CDS.398 or g.240107.CDS.176).